Lactobacillus paracasei strain RI-210 (Tjmoutinho/Lactobacillus): Anthocyanin biosynthesis
Organism: Lacticaseibacillus paracasei
6 reactions and 1 gene.
The model file names no subsystems; reactions are grouped by the subsystem or pathway that their identifiers have in BiGG, VMH, KEGG or MetaCyc, so a group may be only a fragment of its pathway.

1. hydroxycinnamoyl-CoA:anthocyanidin 3,5-diglucoside 5-O-glucoside-6'''-O-hydroxycinnamoyltransferase (rxn07670_c), EC 2.3.1.153
   4-Coumaroyl-CoA + Pelargonin <=> CoA + Pelargonidin 3-O-beta-D-glucoside 5-O-(6-coumaroyl-beta-D-glucoside)  (cytosol)
   Genes: 1597__SBML_DOTjSBML_DOT__peg_._2962

2. hydroxycinnamoyl-CoA:anthocyanidin 3,5-diglucoside 5-O-glucoside-6'''-O-hydroxycinnamoyltransferase (rxn07721_c), EC 2.3.1.153
   Caffeoyl-CoA + Cyanin <=> CoA + Cyanidin 3-glucoside 5-caffeoylglucoside  (cytosol)
   Genes: 1597__SBML_DOTjSBML_DOT__peg_._2962

3. hydroxycinnamoyl-CoA:anthocyanidin 3,5-diglucoside 5-O-glucoside-6'''-O-hydroxycinnamoyltransferase (rxn07734_c), EC 2.3.1.153
   Caffeoyl-CoA + Delphin <=> CoA + Delphinidin 3-glucoside 5-caffoyl-glucoside  (cytosol)
   Genes: 1597__SBML_DOTjSBML_DOT__peg_._2962

4. hydroxycinnamoyl-CoA:anthocyanidin 3,5-diglucoside 5-O-glucoside-6'''-O-hydroxycinnamoyltransferase (rxn07673_c), EC 2.3.1.153
   4-Coumaroyl-CoA + Delphin <=> CoA + Delphinidin 3-O-beta-D-glucoside 5-O-(6-coumaroyl-beta-D-glucoside)  (cytosol)
   Genes: 1597__SBML_DOTjSBML_DOT__peg_._2962

5. hydroxycinnamoyl-CoA:anthocyanidin 3,5-diglucoside 5-O-glucoside-6'''-O-hydroxycinnamoyltransferase (rxn07720_c), EC 2.3.1.153
   Caffeoyl-CoA + Pelargonin <=> CoA + Pelargonidin 3-glucoside 5-caffeoylglucoside  (cytosol)
   Genes: 1597__SBML_DOTjSBML_DOT__peg_._2962

6. hydroxycinnamoyl-CoA:anthocyanidin 3,5-diglucoside 5-O-glucoside-6'''-O-hydroxycinnamoyltransferase (rxn07672_c), EC 2.3.1.153
   4-Coumaroyl-CoA + Cyanin <=> CoA + Cyanidin 3-O-beta-D-glucoside 5-O-(6-coumaroyl-beta-D-glucoside)  (cytosol)
   Genes: 1597__SBML_DOTjSBML_DOT__peg_._2962